Pathway: Nitrotoluene degradation - Elizabethkingia anophelis JM-87
KEGG pathway een00633
Organism: Elizabethkingia anophelis JM-87 (Prokaryotes > Bacteria > Bacteroidota > Elizabethkingia)
Derived from the reference map by orthology, which does not show that the pathway is active here.
Class: Metabolism > Xenobiotics biodegradation and metabolism

[Reactions]
Trinitrotoluene => 4-Hydroxylamino-2,6-dinitrotoluene. Trinitrotoluene + 2 NADPH + 2 H+ <=> 4-Hydroxylamino-2,6-dinitrotoluene + 2 NADP+ + H2O (R08014, EC 1.-.-.-). Catalysed by N-ethylmaleimide reductase: BBD30_17145.
Trinitrotoluene => 4-Hydroxylamino-2,6-dinitrotoluene. Trinitrotoluene + 2 NADH + 2 H+ <=> 4-Hydroxylamino-2,6-dinitrotoluene + 2 NAD+ + H2O (R08017, EC 1.-.-.-). Catalysed by N-ethylmaleimide reductase: BBD30_17145.
Trinitrotoluene => 2-Hydroxylamino-4,6-dinitrotoluene. Trinitrotoluene + 2 NADH + 2 H+ <=> 2-Hydroxylamino-4,6-dinitrotoluene + 2 NAD+ + H2O (R08042, EC 1.-.-.-). Catalysed by N-ethylmaleimide reductase: BBD30_17145.
